BPE_RA8 (Devlin-Moyer/macaw): glutaryl-CoA degradation
Organism: an organism or community that the file does not name
3 reactions and 8 genes.

1. (S)-3-hydroxybutyryl-CoA dehydrogenase;hydroxybutyryl-coA dehydrogenase;(S)-3-hydroxybutanoyl-CoA dehydrogeanse, EC 1.1.1.35
   NAD+ + (S)-3-hydroxybutanoyl-CoA <=> acetoacetyl-CoA + NADH + H+  (system)
   Genes: BP0217

2. acetyl-CoA acetyltransferase;acetyl-CoA C-acetyltransferase;acetoacetyl-CoA beta-ketothiolase;acetoacetyl-CoA thiolase, EC 2.3.1.9
   2 acetyl-CoA <=> acetoacetyl-CoA + CoA  (system)
   Genes: BP0422 or BP0447 or BP2059

3. (S)-3-hydroxybutanoyl-CoA hydro-lyase (crotonoyl-CoA-forming);3-hydroxybutyryl-CoA dehydratase;crotonase;(S)-3-hydroxybutanoyl-CoA hydratase;crotonyl-CoA hydratase, EC 4.2.1.150
   (S)-3-hydroxybutanoyl-CoA <=> crotonyl-CoA + H2O  (system)
   Genes: BP0417 or BP0534 or BP1782 or BP2550